A KEGG organism pathway
Organism: Listeria monocytogenes J1-220 (serotype 4b) (Prokaryotes > Bacteria > Bacilli > Listeria)
Derived from the reference map by orthology, which does not show that the pathway is active here.
Only part of this genome's gene assignments is listed here.

[Reaction sequence 1]
Step 1: alpha-D-Glucose => alpha-D-Glucose 6-phosphate. ATP + alpha-D-Glucose <=> ADP + alpha-D-Glucose 6-phosphate (R01786, EC 2.7.1.2). Catalysed by glucokinase: LM1816_15372.
Step 2: alpha-D-Glucose 6-phosphate <=> D-Fructose 6-phosphate (R13199, EC 5.3.1.9). Catalysed by glucose-6-phosphate isomerase: LM1816_05663.
Step 3: D-Fructose 6-phosphate => D-Fructose 1,6-bisphosphate. ATP + D-Fructose 6-phosphate <=> ADP + D-Fructose 1,6-bisphosphate (R00756, EC 2.7.1.11). Catalysed by 6-phosphofructokinase 1: LM1816_12682.
Step 4: D-Fructose 1,6-bisphosphate <=> Glycerone phosphate + D-Glyceraldehyde 3-phosphate (R01068, EC 4.1.2.13). Catalysed by fructose-bisphosphate aldolase, class II: LM1816_05643, LM1816_07778, LM1816_19330.
Step 5: Glycerone phosphate <=> D-Glyceraldehyde 3-phosphate. D-Glyceraldehyde 3-phosphate <=> Glycerone phosphate (R01015, EC 5.3.1.1). Catalysed by triosephosphate isomerase (TIM): LM1816_05573, LM1816_14100.
Step 6: D-Glyceraldehyde 3-phosphate <=> 3-Phospho-D-glyceroyl phosphate. D-Glyceraldehyde 3-phosphate + Orthophosphate + NAD+ <=> 3-Phospho-D-glyceroyl phosphate + NADH + H+ (R01061, EC 1.2.1.12). Catalysed by glyceraldehyde 3-phosphate dehydrogenase (phosphorylating): gap (LM1816_14110).
Step 7: 3-Phospho-D-glyceroyl phosphate <=> 3-Phospho-D-glycerate. ATP + 3-Phospho-D-glycerate <=> ADP + 3-Phospho-D-glyceroyl phosphate (R01512, EC 2.7.2.3). Catalysed by phosphoglycerate kinase: pgk (LM1816_14105).
Step 8: 3-Phospho-D-glycerate <=> 2-Phospho-D-glycerate. 2-Phospho-D-glycerate <=> 3-Phospho-D-glycerate (R01518, EC 5.4.2.11, 5.4.2.12). Catalysed by 2,3-bisphosphoglycerate-dependent phosphoglycerate mutase: gpmA (LM1816_10217); 2,3-bisphosphoglycerate-independent phosphoglycerate mutase: LM1816_14095.
Step 9: 2-Phospho-D-glycerate <=> Phosphoenolpyruvate. 2-Phospho-D-glycerate <=> Phosphoenolpyruvate + H2O (R00658, EC 4.2.1.11). Catalysed by enolase 1/2/3: LM1816_14090.
Step 10: Phosphoenolpyruvate => Pyruvate. ATP + Pyruvate <=> ADP + Phosphoenolpyruvate (R00200, EC 2.7.1.40). Catalysed by pyruvate kinase: pyk (LM1816_12677).

[Reaction sequence 2]
Step 1: Pyruvate + Thiamin diphosphate => 2-(alpha-Hydroxyethyl)thiamine diphosphate. Pyruvate + Thiamin diphosphate <=> 2-(alpha-Hydroxyethyl)thiamine diphosphate + CO2 (R00014, EC 1.2.4.1). Catalysed by pyruvate dehydrogenase E1 component subunit alpha: pdhA (LM1816_12527); pyruvate dehydrogenase E1 component subunit beta: LM1816_12532.
Step 2: 2-(alpha-Hydroxyethyl)thiamine diphosphate + Enzyme N6-(lipoyl)lysine <=> [Dihydrolipoyllysine-residue acetyltransferase] S-acetyldihydrolipoyllysine + Thiamin diphosphate (R03270, EC 1.2.4.1). Catalysed by pyruvate dehydrogenase E1 component subunit alpha: pdhA; pyruvate dehydrogenase E1 component subunit beta: LM1816_12532.
Step 3: [Dihydrolipoyllysine-residue acetyltransferase] S-acetyldihydrolipoyllysine <=> Acetyl-CoA + Enzyme N6-(dihydrolipoyl)lysine. Acetyl-CoA + Enzyme N6-(dihydrolipoyl)lysine <=> CoA + [Dihydrolipoyllysine-residue acetyltransferase] S-acetyldihydrolipoyllysine (R02569, EC 2.3.1.12). Catalysed by pyruvate dehydrogenase E2 component (dihydrolipoyllysine-residue acetyltransferase): LM1816_12537.
- Alternative to steps 1-3: Pyruvate => Acetyl-CoA. Pyruvate + CoA + NAD+ <=> Acetyl-CoA + CO2 + NADH + H+ (R00209, EC 1.2.1.104). Catalysed by pyruvate dehydrogenase E1 component subunit alpha: pdhA; pyruvate dehydrogenase E1 component subunit beta: LM1816_12532; dihydrolipoyl dehydrogenase: lpdA (LM1816_12542), lpdA (LM1816_15547); pyruvate dehydrogenase E2 component (dihydrolipoyllysine-residue acetyltransferase): LM1816_12537. Alternatively: 2 Reduced ferredoxin + Acetyl-CoA + CO2 + 2 H+ <=> 2 Oxidized ferredoxin + Pyruvate + CoA (R01196, EC 1.2.7.1). Catalysed by pyruvate-ferredoxin/flavodoxin oxidoreductase: nifJ (LM1816_16325). Alternatively: Pyruvate + CoA + Oxidized flavodoxin <=> Acetyl-CoA + CO2 + Reduced flavodoxin (R10866, EC 1.2.8.1). Catalysed by pyruvate-ferredoxin/flavodoxin oxidoreductase: nifJ.
Step 4: Enzyme N6-(dihydrolipoyl)lysine <=> Enzyme N6-(lipoyl)lysine. Enzyme N6-(dihydrolipoyl)lysine + NAD+ <=> Enzyme N6-(lipoyl)lysine + NADH + H+ (R07618, EC 1.8.1.4). Catalysed by dihydrolipoyl dehydrogenase: lpdA.

[Further reactions]
- D-Fructose 1,6-bisphosphate => D-Fructose 6-phosphate. D-Fructose 1,6-bisphosphate + H2O <=> D-Fructose 6-phosphate + Orthophosphate (R00762, EC 3.1.3.11). Catalysed by fructose-1,6-bisphosphatase III: LM1816_05023.
- alpha-D-Glucose <=> beta-D-Glucose (R01602, EC 5.1.3.3). Catalysed by aldose 1-epimerase: LM1816_14692.
- beta-D-Glucose => beta-D-Glucose 6-phosphate. ATP + beta-D-Glucose <=> ADP + beta-D-Glucose 6-phosphate (R01600, EC 2.7.1.2). Catalysed by glucokinase: LM1816_15372.
- alpha-D-Glucose 6-phosphate <=> beta-D-Glucose 6-phosphate (R02739, EC 5.3.1.9). Catalysed by glucose-6-phosphate isomerase: LM1816_05663.
- alpha-D-Glucose 6-phosphate <=> beta-D-Fructose 6-phosphate (R02740, EC 5.3.1.9). Catalysed by glucose-6-phosphate isomerase: LM1816_05663.
- Pyruvate <=> Phosphoenolpyruvate. ATP + Pyruvate + Orthophosphate <=> AMP + Phosphoenolpyruvate + Diphosphate (R00206, EC 2.7.9.1). Catalysed by pyruvate, orthophosphate dikinase: ppdK (LM1816_11527).
- Acetate => Acetyl-CoA. ATP + Acetate + CoA <=> AMP + Diphosphate + Acetyl-CoA (R00235, EC 6.2.1.1). Catalysed by acetyl-CoA synthetase: LM1816_16835.
- (S)-Lactate <=> Pyruvate. (S)-Lactate + NAD+ <=> Pyruvate + NADH + H+ (R00703, EC 1.1.1.27). Catalysed by L-lactate dehydrogenase: LM1816_06590, LM1816_09732, LM1816_16635.
- Ethanol <=> Acetaldehyde. Ethanol + NAD+ <=> Acetaldehyde + NADH + H+ (R00754, EC 1.1.1.1). Catalysed by acetaldehyde dehydrogenase / alcohol dehydrogenase: adhE (LM1816_17620).
- D-Glucose 1-phosphate <=> alpha-D-Glucose 6-phosphate (R00959, EC 5.4.2.2). Catalysed by phosphoglucomutase: LM1816_14687.
- D-Glucose => alpha-D-Glucose 6-phosphate. Protein N(pi)-phospho-L-histidine + D-Glucose <=> Protein histidine + alpha-D-Glucose 6-phosphate (R02738, EC 2.7.1.199). Catalysed by sugar PTS system EIIA component: LM1816_14587.
- Salicin => Salicin 6-phosphate. Protein N(pi)-phospho-L-histidine + Salicin <=> Protein histidine + Salicin 6-phosphate (R04394, EC 2.7.1.-). Catalysed by sugar PTS system EIIA component: LM1816_14587.
- Salicin 6-phosphate => beta-D-Glucose 6-phosphate. Salicin 6-phosphate + H2O <=> Salicyl alcohol + beta-D-Glucose 6-phosphate (R05134, EC 3.2.1.86). Catalysed by 6-phospho-beta-glucosidase: LM1816_10872, LM1816_10952; 6-phospho-beta-glucosidase: LM1816_02912, LM1816_02967, ascB (LM1816_03552), ascB (LM1816_09020), LM1816_09095, LM1816_09922, LM1816_16285, LM1816_16560.
- Arbutin => Arbutin 6-phosphate. Protein N(pi)-phospho-L-histidine + Arbutin <=> Protein histidine + Arbutin 6-phosphate (R05132, EC 2.7.1.-). Catalysed by sugar PTS system EIIA component: LM1816_14587.
- Arbutin 6-phosphate => beta-D-Glucose 6-phosphate. Arbutin 6-phosphate + H2O <=> Hydroquinone + beta-D-Glucose 6-phosphate (R05133, EC 3.2.1.86). Catalysed by 6-phospho-beta-glucosidase: LM1816_10872, LM1816_10952; 6-phospho-beta-glucosidase: LM1816_02912, LM1816_02967, ascB, LM1816_09095, LM1816_09922, LM1816_16285, LM1816_16560.

Name of this pathway: Glycolysis / Gluconeogenesis - Listeria monocytogenes J1-220 (serotype 4b)
KEGG pathway lmoz00010
Class: Metabolism > Carbohydrate metabolism

[Modules complete in this genome]
- Glycolysis, core module involving three-carbon compounds (M00002)
- Glycolysis (Embden-Meyerhof pathway), glucose => pyruvate (M00001)
- Pyruvate oxidation, pyruvate => acetyl-CoA (M00307)
